One subsystem of AGORA2 Bacillus cereus E33L, a genome-scale metabolic model of Bacillus cereus E33L, version 2.01: 5 reactions and 14 genes.

1. 4 hydroxybenzoate carboxy lyase phenol forming
   4-hydroxybenzoate + H+ <-> CO2 + Phenol  (cytosol)
   Genes: BF28_RS09265

2. Aryl dialkyl phosphate hydrolase
   Aryl dialkyl phosphate + H2O <-> Dialkyl phosphate + H+ + Phenol  (cytosol)
   Genes: BF28_RS24195 or WP_000687373.1

3. 4-Nitrophenyl phosphate phosphohydrolase, EC 3.1.3.1, 3.1.3.2, 3.1.3.41
   4-nitrophenyl phosphate(2-) + H2O -> H+ + phosphate + 4-Hydroxynitrobenzene, p-Nitrophenol  (cytosol)
   Genes: WP_000714931.1 or WP_000434865.1 or WP_000497804.1 or WP_000418946.1 or BF28_RS16365 or WP_000435019.1 or WP_000437672.1 or WP_000454750.1 or BF28_RS09215

4. Acylamide aminohydrolase, EC 3.5.1.4
   Benzamide + H2O -> benzoate + Ammonium  (cytosol)
   Genes: BF28_RS10835

5. Digallate acylhydrolase
   Digallate + H2O <-> 2 Gallate + H+  (cytosol)
   Genes: WP_000594852.1

Genes: BF28_RS09265, WP_000714931.1, WP_000434865.1, WP_000497804.1, WP_000418946.1, BF28_RS16365, WP_000435019.1, WP_000437672.1, WP_000454750.1, BF28_RS09215, BF28_RS24195, WP_000687373.1, BF28_RS10835, WP_000594852.1

Subsystem: Aminobenzoate degradation